One subsystem of Latilactobacillus_sakei_ELA214391_testmultiplegenomes (TheMEMOLab/SalmonMicrobialGenomeAtlas_SMGA), a genome-scale metabolic model of Latilactobacillus sakei: 8 reactions and 5 genes.

1. Cytosine Deaminase, EC 3.5.4.1
   cytosine + H2O + H+ → Ammonium + uracil  (cytosol)
   Genes: Latilactobacillus_sakei_ELA214391__testmultiplegenomes.RAST.CDS.1265

2. Pyrimidine-Nucleoside Phosphorylase (Uracil), EC 2.4.2.2, 2.4.2.3
   phosphate + Uridine ⇌ alpha-D-Ribose 1-phosphate + uracil  (cytosol)
   Genes: Latilactobacillus_sakei_ELA214391__testmultiplegenomes.RAST.CDS.868

3. pyrimidine nucleoside phosphorylase cytosine
   cytosine + alpha-D-Ribose 1-phosphate ⇌ Cytidine + phosphate  (cytosol)
   Genes: Latilactobacillus_sakei_ELA214391__testmultiplegenomes.RAST.CDS.868

4. dCMP deaminase irreversible
   dCMP + H2O + H+ → dUMP + Ammonium  (cytosol)
   Genes: Latilactobacillus_sakei_ELA214391__testmultiplegenomes.RAST.CDS.1124

5. DUTP Diphosphatase, EC 3.6.1.-, 3.6.1.23, 3.6.1.9
   dUTP + H2O → dUMP + H+ + Diphosphate  (cytosol)
   Genes: Latilactobacillus_sakei_ELA214391__testmultiplegenomes.RAST.CDS.1800

6. 5-Methylcytosine aminohydrolase
   5-Methylcytosine + H2O + H+ → Ammonium + Thymine  (cytosol)
   Genes: Latilactobacillus_sakei_ELA214391__testmultiplegenomes.RAST.CDS.1265

7. Thymidine Phosphorylase, EC 2.4.2.2, 2.4.2.4
   phosphate + Thymidine ⇌ 2-Deoxy-D-ribose 1-phosphate + Thymine  (cytosol)
   Genes: Latilactobacillus_sakei_ELA214391__testmultiplegenomes.RAST.CDS.868

8. 5-Nucleotidase (dCMP), EC 3.1.3.5, 3.1.3.89
   dCMP + H2O → Deoxycytidine + phosphate  (cytosol)
   Genes: Latilactobacillus_sakei_ELA214391__testmultiplegenomes.RAST.CDS.547

Subsystem: Pyrimidine catabolism